R_reduced_model_CF_ZeLa_P4_Bio145 (LewisLabUCSD/iCHO3K): FATTY ACID METABOLISM (part 4 of 8)
Organism: an organism or community that the file does not name
1477 reactions and 136 genes.

- H+ + NADPH + 3-oxoicosanoyl-coa(4-) <=> NADP+ + 3-hydroxyeicosanoyl-coa (4-) in the cytosol. RE0566, no gene assigned.
- 3-hydroxyeicosanoyl-coa (4-) <=> h2o + trans-2-icosenoyl-CoA(4-) in the cytosol. RE0567, no gene assigned.
- H+ + NADPH + trans-2-icosenoyl-CoA(4-) <=> NADP+ + arachidyl coenzyme a in the cytosol. RE0568, encoded by Rpl14.
- H+ + arachidyl coenzyme a + malonyl coa c24h33n7o19p3s => co2 + CoA + 3-oxodocosanoyl-coa(4-) in the cytosol. RE0569, encoded by Elovl4 or LOC100763438 or Elovl5 or Elovl2.
- H+ + NADPH + 3-oxodocosanoyl-coa(4-) <=> NADP+ + 3-hydroxydocosanoyl-coa (4-) in the cytosol. RE0570 (EC 1.1.1.330), no gene assigned.
- 3-hydroxydocosanoyl-coa (4-) <=> h2o + (2e)-docosenoyl coenzyme a in the cytosol. RE0571 (EC 4.2.1.134), no gene assigned.
- H+ + NADPH + (2e)-docosenoyl coenzyme a => NADP+ + docosanoyl coenzyme a in the cytosol. Very-Long-Chain Enoyl Coenzyme A Reductase, encoded by Tecr or Tecrl.
- H+ + malonyl coa c24h33n7o19p3s + docosanoyl coenzyme a => co2 + CoA + 3-oxotetracosanoyl-coa in the cytosol. Very-Long-Chain 3-Oxoacyl Coenzyme A Synthase, encoded by Elovl5 or Elovl1 or Elovl4 or Elovl3 or Elovl7 or LOC100763438 or Elovl2.
- H+ + NADPH + 3-oxotetracosanoyl-coa <=> NADP+ + 3-hydroxytetracosanoyl-coa in the cytosol. RE0574 (EC 1.1.1.330), no gene assigned.
- 3-hydroxytetracosanoyl-coa <=> h2o + (2e)-tetracosenoyl-coa in the cytosol. RE0575, no gene assigned.
- H+ + NADPH + (2e)-tetracosenoyl-coa <=> NADP+ + Lignoceroyl coenzyme A in the cytosol. RE0576, no gene assigned.
- H+ + Lignoceroyl coenzyme A + malonyl coa c24h33n7o19p3s => co2 + CoA + 3-oxohexacosyl coenzyme a in the cytosol. Very-Long-Chain 3-Oxoacyl Coenzyme A Synthase, encoded by Elovl5 or Elovl1 or Elovl4 or Elovl3 or Elovl7 or LOC100763438 or Elovl2.
- H+ + NADPH + 3-oxohexacosyl coenzyme a => NADP+ + 3-hydroxyhexacosanoyl coenzyme a in the cytosol. Very-Long-Chain 3-Oxoacyl Coenzyme A Reductase, encoded by Hsd17b12.
- 3-hydroxyhexacosanoyl coenzyme a => h2o + (2e)-hexacosenoyl coenzyme a in the cytosol. Very-Long-Chain (3R)-3-Hydroxyacyl Coenzyme A Dehydratase, encoded by Hacd3 or Higd2a or Hacd1 or Hacd4 or Hacd2.
- H+ + NADPH + (2e)-hexacosenoyl coenzyme a => NADP+ + hexacosanoyl coa n c260coa c47h82n7o17p3s in the cytosol. Very-Long-Chain Enoyl Coenzyme A Reductase, encoded by Tecr or Tecrl.
- atp c10h12n5o13p3 + CoA + Hexacosanoic acid <=> amp c10h12n5o7p + diphosphate + hexacosanoyl coa n c260coa c47h82n7o17p3s in the cytosol. fatty-acid--CoA ligase (n-C26:0), encoded by Slc27a5.
- h2o + hexacosanoyl coa n c260coa c47h82n7o17p3s => H+ + CoA + Hexacosanoic acid in the cytosol. Palmitoyl Coenzyme A Hydrolase, encoded by LOC100753222 or LOC100753824 or Acot7 or Baat or LOC100756541 or Them5 or Them4 or LOC100772859 or LOC100773433 or LOC118238884.
- h2o + Lignoceroyl coenzyme A => H+ + CoA + lignoceric acid in the cytosol. acyl-CoA thioesterase (C24:0), encoded by Acot7 or Acot11 or Acot13 or LOC100773433 or Acot6.
- atp c10h12n5o13p3 + CoA + lignoceric acid => amp c10h12n5o7p + diphosphate + Lignoceroyl coenzyme A in the cytosol. fatty-acid--CoA ligase, encoded by Acsf3 or Slc27a1 or Acsbg2 or LOC100773414 or Slc27a2 or Slc27a3 or Slc27a4 or Slc27a5 or Slc27a6.
- h2o + docosanoyl coenzyme a => H+ + CoA + behenate, docosanoate in the cytosol. acyl-CoA thioesterase (C22:0), encoded by Acot7 or Acot11 or Acot13 or LOC100773433 or Acot6.
- h2o + arachidyl coenzyme a => H+ + CoA + arachidic acid in the cytosol. acyl-CoA thioesterase (C20:0), encoded by Acot7 or Acot13 or LOC100773433.
- atp c10h12n5o13p3 + CoA + arachidic acid => amp c10h12n5o7p + diphosphate + arachidyl coenzyme a in the cytosol. fatty-acid--CoA ligase, encoded by Acsl1 or Acsl3 or Acsl4 or Acsl5 or Acsl6 or Acsbg2 or LOC100773414.
- H+ + stearidonyl coenzyme a + malonyl coa c24h33n7o19p3s => co2 + CoA + 3-oxo-eicosa-8,11,14,17-all-cis-tetraenoyl-coa in the cytosol. RE3110, encoded by Elovl4 or LOC100763438 or Elovl5 or Elovl2.
- H+ + NADPH + 3-oxo-eicosa-8,11,14,17-all-cis-tetraenoyl-coa <=> NADP+ + 3(s)-hydroxy-all-cis-8,11,14,17-eicosatetraenoyl-coa in the cytosol. RE3112, no gene assigned.
- 3(s)-hydroxy-all-cis-8,11,14,17-eicosatetraenoyl-coa <=> h2o + eicosa-2e,8z,11z,14z,17z-pentaenoyl-coa in the cytosol. RE3113, no gene assigned.
- H+ + NADPH + eicosa-2e,8z,11z,14z,17z-pentaenoyl-coa <=> NADP+ + eicosatetranoyl coenzyme a in the cytosol. RE3106, no gene assigned.
- H+ + NADH + o2 + eicosatetranoyl coenzyme a => 2 h2o + NAD+ + timnodonyl coenzyme a in the cytosol. fatty acyl-CoA desaturase (n-C20:4CoA -> n-C20:5CoA), encoded by Fads2 or Fads1.
- h2o + timnodonyl coenzyme a => H+ + CoA + 5,8,11,14,17-eicosapentenoic acid in the cytosol. Palmitoyl Coenzyme A Hydrolase, encoded by LOC100753222 or LOC100753824 or Acot7 or Baat or LOC100756541 or Them5 or Them4 or LOC100772859 or LOC100773433 or LOC118238884.
- atp c10h12n5o13p3 + CoA + 5,8,11,14,17-eicosapentenoic acid => amp c10h12n5o7p + diphosphate + timnodonyl coenzyme a in the cytosol. fatty-acid--CoA ligase, encoded by Acsl1 or Acsl3 or Acsl4 or Acsl5 or Acsl6 or Acsbg1 or Slc27a6.
- H+ + timnodonyl coenzyme a + malonyl coa c24h33n7o19p3s => co2 + CoA + 3-oxo-docosa-7,10,13,16,19-all-cis-pentaenoyl-coa in the cytosol. RE3120, encoded by Elovl4 or LOC100763438 or Elovl5 or Elovl2.
- H+ + NADPH + 3-oxo-docosa-7,10,13,16,19-all-cis-pentaenoyl-coa <=> NADP+ + 3(s)-hydroxy-docosa-7,10,13,16,19-all-cis-pentaenoyl-coa in the cytosol. RE3121, no gene assigned.
- 3(s)-hydroxy-docosa-7,10,13,16,19-all-cis-pentaenoyl-coa <=> h2o + 2-trans-7,10,13,16,19-all-cis-docosahexaenoyl-coa in the cytosol. RE3122, no gene assigned.
- H+ + NADPH + 2-trans-7,10,13,16,19-all-cis-docosahexaenoyl-coa <=> NADP+ + clupanodonyl coa in the cytosol. RE3119, no gene assigned.
- h2o + clupanodonyl coa => H+ + CoA + clupanodonic acid in the cytosol. Palmitoyl Coenzyme A Hydrolase, encoded by LOC100753222 or LOC100753824 or Acot7 or Baat or LOC100756541 or Them5 or Them4 or LOC100772859 or LOC100773433 or LOC118238884.
- atp c10h12n5o13p3 + CoA + clupanodonic acid => amp c10h12n5o7p + diphosphate + clupanodonyl coa in the cytosol. fatty-acid--CoA ligase, encoded by Acsl1 or Acsl3 or Slc27a2 or Slc27a2 or Acsl4 or Acsl6 or LOC100772169 or Acsbg2 or Acsl5 or LOC100773414.
- H+ + 2 o2 + NADPH + 5,8,11,14,17-eicosapentenoic acid => h2o + NADP+ + pgh3 in the cytosol. Prostaglandin-Endoperoxide Synthase, encoded by Ptgs2 or Ptgs1 or Tbcb.
- h2o + eicosatetranoyl coenzyme a => H+ + CoA + eicosatetranoic acid in the cytosol. Palmitoyl Coenzyme A Hydrolase, encoded by LOC100753222 or LOC100753824 or Acot7 or Baat or LOC100756541 or Them5 or Them4 or LOC100772859 or LOC100773433 or LOC118238884.
- atp c10h12n5o13p3 + CoA + eicosatetranoic acid => amp c10h12n5o7p + diphosphate + eicosatetranoyl coenzyme a in the cytosol. fatty-acid--CoA ligase, encoded by Acsl1 or Acsl3 or Acsl4 or Acsl5 or Acsl6 or Acsbg1 or Slc27a6.
- H+ + o2 + NADPH + eicosatetranoyl coenzyme a => 2 h2o + NADP+ + timnodonyl coenzyme a in the cytosol. HMR 2484, encoded by Fads2 or Fads1 or Fads3.
- H+ + eicosatetranoyl coenzyme a + malonyl coa c24h33n7o19p3s => co2 + CoA + 3-oxo-docosa-10,13,16,19-all-cis-tetraenoyl-coa in the cytosol. RE3170, encoded by Elovl4 or LOC100763438 or Elovl5 or Elovl2.
- H+ + NADPH + 3-oxo-docosa-10,13,16,19-all-cis-tetraenoyl-coa <=> NADP+ + 3(s)-hydroxy-docosa-10,13,16,19-all-cis-tetraenoyl-coa in the cytosol. RE3171, no gene assigned.
- 3(s)-hydroxy-docosa-10,13,16,19-all-cis-tetraenoyl-coa <=> h2o + trans,cis,cis,cis,cis-2,10,13,16,19-docosapentaenoyl-coa in the cytosol. RE3172, no gene assigned.
- H+ + NADPH + trans,cis,cis,cis,cis-2,10,13,16,19-docosapentaenoyl-coa <=> NADP+ + all-cis-10,13,16,19-docosatetraenoyl-coa in the cytosol. RE3169, no gene assigned.
- atp c10h12n5o13p3 + CoA + 10z,13z,16z,19z-docosatetraenoic acid <=> amp c10h12n5o7p + diphosphate + all-cis-10,13,16,19-docosatetraenoyl-coa in the cytosol. Long-Chain-Fatty-Acid Coenzyme A Ligase, encoded by Acsl4 or Acsbg1 or Acsl3 or Acsbg2 or Slc27a2 or Acsl1 or Acsl6 or Acsl5.
- h2o + all-cis-10,13,16,19-docosatetraenoyl-coa => H+ + CoA + 10z,13z,16z,19z-docosatetraenoic acid in the cytosol. Palmitoyl Coenzyme A Hydrolase, encoded by LOC100753222 or LOC100753824 or Acot7 or Baat or LOC100756541 or Them5 or Them4 or LOC100772859 or LOC100773433 or LOC118238884.
- H+ + malonyl coa c24h33n7o19p3s + all-cis-10,13,16,19-docosatetraenoyl-coa => co2 + CoA + 3-oxo-tetracosa-12,15,18,21-all-cis-tetraenoyl-coa in the cytosol. RE3174, encoded by Elovl4 or LOC100763438 or Elovl5 or Elovl2.
- H+ + NADPH + 3-oxo-tetracosa-12,15,18,21-all-cis-tetraenoyl-coa <=> NADP+ + 3(s)-hydroxy-tetracosa-12,15,18,21-all-cis-tetraenoyl-coa in the cytosol. RE3175, no gene assigned.
- H+ + NADPH + 3-oxo-tetracosa-9,12,15,18-all-cis-tetraenoyl-coa <=> NADP+ + 3(s)-hydroxy-tetracosa-12,15,18,21-all-cis-tetraenoyl-coa in the cytosol. RE3154, no gene assigned.
- 3(s)-hydroxy-tetracosa-12,15,18,21-all-cis-tetraenoyl-coa <=> h2o + trans,cis,cis,cis,cis-2,12,15,18,21-tetracosapentaenoyl-coa in the cytosol. RE3176, no gene assigned.
- H+ + NADPH + trans,cis,cis,cis,cis-2,12,15,18,21-tetracosapentaenoyl-coa <=> NADP+ + all-cis-12,15,18,21-tetracosatetraenoyl-coa in the cytosol. RE3173, no gene assigned.
- atp c10h12n5o13p3 + CoA + 12z,15z,18z,21z-tetracosatetraenoic acid <=> amp c10h12n5o7p + diphosphate + all-cis-12,15,18,21-tetracosatetraenoyl-coa in the cytosol. Long-Chain-Fatty-Acid Coenzyme A Ligase, encoded by Acsl4 or Acsbg1 or Acsl3 or Acsbg2 or Slc27a2 or Acsl1 or Acsl6 or Acsl5.
- h2o + all-cis-12,15,18,21-tetracosatetraenoyl-coa => H+ + CoA + 12z,15z,18z,21z-tetracosatetraenoic acid in the cytosol. Palmitoyl Coenzyme A Hydrolase, encoded by LOC100753222 or LOC100753824 or Acot7 or Baat or LOC100756541 or Them5 or Them4 or LOC100772859 or LOC100773433 or LOC118238884.
- h2o + (9Z,12Z,15Z-Octadecatrienoyl) coenzyme A => H+ + CoA + alpha-linolenic acid, c18:3, n-3 in the cytosol. acyl-CoA thioesterase (C18:32), encoded by Acot7 or Acot11 or Acot13 or LOC100773433.
- atp c10h12n5o13p3 + CoA + alpha-linolenic acid, c18:3, n-3 => amp c10h12n5o7p + diphosphate + (9Z,12Z,15Z-Octadecatrienoyl) coenzyme A in the cytosol. fatty-acid--CoA ligase (EC 6.2.1.3), encoded by Acsl1 or Acsl3 or Acsbg1 or Acsl4 or Acsl6 or LOC100772169 or Acsbg2 or Acsl5 or LOC100773414 or Slc27a3.
- H+ + o2 + NADPH + (9Z,12Z,15Z-Octadecatrienoyl) coenzyme A => 2 h2o + NADP+ + stearidonyl coenzyme a in the cytosol. HMR 2472, encoded by Fads2 or Fads1 or Fads3.
- H+ + (9Z,12Z,15Z-Octadecatrienoyl) coenzyme A + malonyl coa c24h33n7o19p3s => co2 + CoA + 3-oxoeicosa-cis,cis,cis-11,14,17-trienoyl coenzyme a in the cytosol. Very-Long-Chain 3-Oxoacyl Coenzyme A Synthase, encoded by Elovl5 or Elovl1 or Elovl4 or Elovl3 or Elovl7 or LOC100763438 or Elovl2.
- H+ + NADPH + 3-oxoeicosa-cis,cis,cis-11,14,17-trienoyl coenzyme a => NADP+ + (3s)-hydroxy-eicosa-cis,cis,cis-11,14,17-trienoyl coenzyme a in the cytosol. Very-Long-Chain 3-Oxoacyl Coenzyme A Reductase, encoded by Hsd17b12.
- (3s)-hydroxy-eicosa-cis,cis,cis-11,14,17-trienoyl coenzyme a => h2o + trans,cis,cis,cis-2,11,14,17-eicosatetraenoyl coenzyme a in the cytosol. Very-Long-Chain (3R)-3-Hydroxyacyl Coenzyme A Dehydratase, encoded by Hacd3 or Higd2a or Hacd1 or Hacd4 or Hacd2.
- H+ + NADPH + trans,cis,cis,cis-2,11,14,17-eicosatetraenoyl coenzyme a => NADP+ + 11z,14z,17z-eicosatrienoyl coenzyme a in the cytosol. Very-Long-Chain Enoyl Coenzyme A Reductase, encoded by Tecr or Tecrl.
- atp c10h12n5o13p3 + CoA + 11z,14z,17z-eicosatrienoic acid <=> amp c10h12n5o7p + diphosphate + 11z,14z,17z-eicosatrienoyl coenzyme a in the cytosol. Long-Chain-Fatty-Acid Coenzyme A Ligase, encoded by Acsl4 or Acsbg1 or Acsl3 or Acsbg2 or Slc27a2 or Acsl1 or Acsl6 or Acsl5.
- h2o + 11z,14z,17z-eicosatrienoyl coenzyme a => H+ + CoA + 11z,14z,17z-eicosatrienoic acid in the cytosol. Palmitoyl Coenzyme A Hydrolase, encoded by LOC100753222 or LOC100753824 or Acot7 or Baat or LOC100756541 or Them5 or Them4 or LOC100772859 or LOC100773433 or LOC118238884.
- H+ + malonyl coa c24h33n7o19p3s + 11z,14z,17z-eicosatrienoyl coenzyme a => co2 + CoA + 3-oxo-docosa-13,16,19-all-cis-trienoyl coenzyme a in the cytosol. Very-Long-Chain 3-Oxoacyl Coenzyme A Synthase, encoded by Elovl5 or Elovl1 or Elovl4 or Elovl3 or Elovl7 or LOC100763438 or Elovl2.
- H+ + NADPH + 3-oxo-docosa-13,16,19-all-cis-trienoyl coenzyme a => NADP+ + 3(s)-hydroxy-docosa-13,16,19-all-cis-trienoyl coenzyme a in the cytosol. Very-Long-Chain 3-Oxoacyl Coenzyme A Reductase, encoded by Hsd17b12.
- 3(s)-hydroxy-docosa-13,16,19-all-cis-trienoyl coenzyme a => h2o + trans,cis,cis,cis-2,13,16,19-docosatetraenoyl coenzyme a in the cytosol. Very-Long-Chain (3R)-3-Hydroxyacyl Coenzyme A Dehydratase, encoded by Hacd3 or Higd2a or Hacd1 or Hacd4 or Hacd2.
- H+ + NADPH + trans,cis,cis,cis-2,13,16,19-docosatetraenoyl coenzyme a => NADP+ + 13z,16z,19z-docosatrienoyl coenzyme a in the cytosol. Very-Long-Chain Enoyl Coenzyme A Reductase, encoded by Tecr or Tecrl.
- atp c10h12n5o13p3 + CoA + 13z,16z,19z-docosatrienoic acid <=> amp c10h12n5o7p + diphosphate + 13z,16z,19z-docosatrienoyl coenzyme a in the cytosol. Long-Chain-Fatty-Acid Coenzyme A Ligase, encoded by Acsl4 or Acsbg1 or Acsl3 or Acsbg2 or Slc27a2 or Acsl1 or Acsl6 or Acsl5.
- h2o + 13z,16z,19z-docosatrienoyl coenzyme a => H+ + CoA + 13z,16z,19z-docosatrienoic acid in the cytosol. Palmitoyl Coenzyme A Hydrolase, encoded by LOC100753222 or LOC100753824 or Acot7 or Baat or LOC100756541 or Them5 or Them4 or LOC100772859 or LOC100773433 or LOC118238884.
- atp c10h12n5o13p3 + CoA + tridecanoic acid <=> amp c10h12n5o7p + diphosphate + tridecanoyl coenzyme a in the cytosol. Long-Chain-Fatty-Acid Coenzyme A Ligase, encoded by Acsl4 or Acsbg1 or Acsl3 or Acsbg2 or Slc27a2 or Acsl1 or Acsl6 or Acsl5.
- h2o + tridecanoyl coenzyme a => H+ + CoA + tridecanoic acid in the cytosol. Palmitoyl Coenzyme A Hydrolase, encoded by LOC100753222 or LOC100753824 or Acot7 or Baat or LOC100756541 or Them5 or Them4 or LOC100772859 or LOC100773433 or LOC118238884.
- H+ + NADPH + 3-oxooctadecanoyl-coa(4-) <=> NADP+ + 3-hydroxyoctadecanoyl-coa(4-) in the cytosol. RE0581 (EC 1.1.1.211, 1.1.1.330), no gene assigned.
- FAD + arachidyl coenzyme a => FADH2 + trans-2-icosenoyl-CoA(4-) in the mitochondrion. acyl-CoA dehydrogenase (n-C20:0), encoded by Acadm or Acadl or Acadvl or Acad9.
- h2o + trans-2-icosenoyl-CoA(4-) <=> 3-hydroxyeicosanoyl-coa (4-) in the mitochondrion. 3-hydroxyacyl-CoA dehydratase (n-C20:0), encoded by Hadha.
- NAD+ + 3-hydroxyeicosanoyl-coa (4-) => H+ + NADH + 3-oxoicosanoyl-coa(4-) in the mitochondrion. 3-hydroxyacyl-CoA dehydrogenase (n-C20:0), encoded by Hadha or Hadh.
- CoA + 3-oxoicosanoyl-coa(4-) => acetyl-coa + stearoyl-coa (n-c18:0coa) in the mitochondrion. acetyl-CoA C-acyltransferase (n-C20:0), encoded by Acaa2 or Hadhb.
- h2o + arachidyl coenzyme a <=> CoA + H+ + arachidate in the mitochondrion. RE0577, encoded by LOC100772859 or Acot7.
- CoA + Docosa-4,7,10,13,16-pentaenoyl carnitine => l-carnitine + docosa-4,7,10,13,16-pentaenoyl coenzyme a in the mitochondrion. carnitine transferase, encoded by Cpt2.
- h2o + malonyl coa c24h33n7o19p3s => CoA + H+ + malonate; propanedioate in the mitochondrion. Malonyl-CoA hydrolase, encoded by LOC100761464.
- CoA + atp c10h12n5o13p3 + malonate; propanedioate => amp c10h12n5o7p + diphosphate + malonyl coa c24h33n7o19p3s in the mitochondrion. EC 6.2.1.76 malonate--CoA ligase, encoded by Acsf3.
- FAD + 5-octenoyl coenzyme a => FADH2 + (2e,5z)-octadienoyl-coa in the mitochondrion. acyl-CoA dehydrogenase (n-3,C8:1), encoded by Acads or Acadm or Acadsb or Acadl.
- h2o + (2e,5z)-octadienoyl-coa <=> 3(S)-hydroxy-(5Z)-Octenoyl-CoA in the mitochondrion. 3-hydroxyacyl-CoA dehydratase (n-3,C8:1), encoded by Hadha.
- NAD+ + 3(S)-hydroxy-(5Z)-Octenoyl-CoA => H+ + NADH + 3-oxo-(5Z)-Octenoyl-CoA in the mitochondrion. 3-hydroxyacyl-CoA dehydrogenase (n-3,C8:1), encoded by Hadha.
- CoA + 3-oxo-(5Z)-Octenoyl-CoA => acetyl-coa + 3-hexenoyl coenzyme a in the mitochondrion. acetyl-CoA C-acyltransferase (n-3,C8:1), encoded by Acaa2 or Hadhb.
- h2o + CoA + NAD+ + FAD + 5-octenoyl coenzyme a => acetyl-coa + H+ + NADH + FADH2 + 3-hexenoyl coenzyme a in the mitochondrion. Fatty Acid Beta Oxidation (C8:1->C6:1), Mitochondrial, encoded by Acadm and Echs1 and Hadh and Acaa2.
- h2o + 2-trans-7-cis-decadienoyl-coa <=> (S)-3-hydroxy-(7Z)-decanoyl-CoA in the peroxisome. 3-hydroxyacyl-CoA dehydratase (n-3,C10:2), encoded by Hsd17b4 or Ehhadh.
- NAD+ + (S)-3-hydroxy-(7Z)-decanoyl-CoA => H+ + NADH + (S)-3-oxo-(7Z)-decanoyl-CoA in the peroxisome. 3-hydroxyacyl-CoA dehydrogenase (n-3,C10:2), encoded by Hsd17b4 or Ehhadh.
- CoA + (S)-3-oxo-(7Z)-decanoyl-CoA => acetyl-coa + 5-octenoyl coenzyme a in the peroxisome. acetyl-CoA C-acyltransferase (n-3,C10:2), encoded by LOC100754813 or LOC100753943.
- acetyl-coa + l-carnitine <=> CoA + o acetylcarnitine c9h17no4 in the peroxisome. carnitine O-acetyltransferase, reverse direction, peroxisomal (EC 2.3.1.7), encoded by Crat.
- h2o + acetyl-coa => H+ + CoA + acetate in the peroxisome. Choloyl Coenzyme A Hydrolase, encoded by LOC100761464.
- CoA + 3-ketopalmitoleoyl-CoA <=> acetyl-coa + cis-7-tetradecenoyl-CoA in the peroxisome. Acetyl Coenzyme A C-Acyltransferase, encoded by LOC100754813 or Scp2.
- CoA + 3-oxomyrist-7-enoyl coenzyme a <=> acetyl-coa + (5z)-dodecenoyl-coa in the peroxisome. Acetyl Coenzyme A C-Acyltransferase, encoded by LOC100754813 or Scp2.
- 2 H+ + CoA + (6Z,9Z,12Z,15Z,18Z)-3-oxotetracosapentaenoyl-CoA(4-) <=> acetyl-coa + adrenyl coenzyme a in the peroxisome. Acetyl Coenzyme A C-Acyltransferase, encoded by LOC100754813 or Scp2.
- o2 + adrenyl coenzyme a => hydrogen peroxide + 2e,7z,10z,13z,16z-docosapentaenoyl-coa in the peroxisome. acyl-CoA oxidase (n-6,C22:4), encoded by Acox1.
- h2o + 2e,7z,10z,13z,16z-docosapentaenoyl-coa <=> 3(s)-hydroxy-cis-15-tetracosaenoyl-coa in the peroxisome. 3-hydroxyacyl-CoA dehydratase (n-6,C22:4), encoded by Hsd17b4 or Ehhadh.
- NAD+ + 3(s)-hydroxy-cis-15-tetracosaenoyl-coa => H+ + NADH + 3-oxo-cis-15-tetracosaenoyl-coa in the peroxisome. 3-hydroxyacyl-CoA dehydrogenase (n-6,C22:4), encoded by Hsd17b4 or Ehhadh.
- CoA + 3-oxo-cis-15-tetracosaenoyl-coa => acetyl-coa + c20:4-coa in the peroxisome. acetyl-CoA C-acyltransferase (n-6,C22:4), encoded by LOC100754813 or LOC100753943.
- o2 + c20:4-coa => hydrogen peroxide + 2-trans-cis,cis,cis,cis-4,8,11,14-eicosapentaenoyl-coa in the peroxisome. acyl-CoA oxidase (n-6,C20:4), encoded by Acox1.
- h2o + 2-trans-cis,cis,cis,cis-4,8,11,14-eicosapentaenoyl-coa <=> (S)-3-hyroxy-(5Z,8Z,11Z,14Z)-eicosatetraenoyl-CoA in the peroxisome. 3-hydroxyacyl-CoA dehydratase (n-6,C20:4), encoded by Hsd17b4 or Ehhadh.
- NAD+ + (S)-3-hyroxy-(5Z,8Z,11Z,14Z)-eicosatetraenoyl-CoA => H+ + NADH + 3-oxo-(5Z,8Z,11Z,14Z)-eicosatetraenoyl-CoA in the peroxisome. 3-hydroxyacyl-CoA dehydrogenase (n-6,C20:4), encoded by Hsd17b4 or Ehhadh.
- CoA + 3-oxo-(5Z,8Z,11Z,14Z)-eicosatetraenoyl-CoA => acetyl-coa + (3Z,6Z,9Z,12Z)-octadecatetraenoyl-CoA in the peroxisome. acetyl-CoA C-acyltransferase (n-6,C20:4), encoded by LOC100754813 or LOC100753943.
- (3Z,6Z,9Z,12Z)-octadecatetraenoyl-CoA <=> (2Z,6Z,9Z,12Z)-octadecatetraenoyl-CoA in the peroxisome. Dodecenoyl-CoA isomerase (n-3,C18:4), encoded by Eci2 or Ehhadh.
- h2o + (2Z,6Z,9Z,12Z)-octadecatetraenoyl-CoA <=> (S)-3-hydroxy-(6Z,9Z,12Z,15Z)-ocatadecatetraenoyl-CoA in the peroxisome. 3-hydroxyacyl-CoA dehydratase (n-6,C18:3), encoded by Hsd17b4 or Ehhadh.
- h2o + (2Z,6Z,9Z,12Z,15Z)-octadecapentenoyl-CoA <=> (S)-3-hydroxy-(6Z,9Z,12Z,15Z)-ocatadecatetraenoyl-CoA in the peroxisome. 3-hydroxyacyl-CoA dehydratase (n-3,C18:4), encoded by Hsd17b4 or Ehhadh.
- h2o + 2e,6z,9z,12z-octadecatetraenoyl coenzyme a <=> (S)-3-hydroxy-(6Z,9Z,12Z,15Z)-ocatadecatetraenoyl-CoA in the peroxisome. Enoyl Coenzyme A Hydratase, encoded by Ehhadh.
- NAD+ + (S)-3-hydroxy-(6Z,9Z,12Z,15Z)-ocatadecatetraenoyl-CoA => H+ + NADH + 3-oxo-(6Z,9Z,12Z,15Z)-ocatadecatetraenoyl-CoA in the peroxisome. 3-hydroxyacyl-CoA dehydrogenase (n-6,C18:3), encoded by Hsd17b4 or Ehhadh.
- CoA + 3-oxo-(6Z,9Z,12Z,15Z)-ocatadecatetraenoyl-CoA => acetyl-coa + (4Z,7Z,10Z,13Z)-hexadecatetraenoyl-CoA in the peroxisome. acetyl-CoA C-acyltransferase (n-3,C18:4), encoded by LOC100754813 or LOC100753943.
- h2o [peroxisome] + o2 [peroxisome] + CoA [peroxisome] + NADPH [mitochondrion] + NAD+ [peroxisome] + (4Z,7Z,10Z,13Z)-hexadecatetraenoyl-CoA [peroxisome] => hydrogen peroxide [peroxisome] + acetyl-coa [peroxisome] + NADP+ [peroxisome] + NADH [peroxisome] + cis,cis,cis-5,8,11-tetradecatrienoyl-coa [peroxisome]. Beta oxidation of fatty acid, encoded by Acox1 and (Hsd17b4 or Ehhadh) and (Scp2 or LOC100753943 or LOC100754813) and Decr2.
- o2 + cis,cis,cis-5,8,11-tetradecatrienoyl-coa => hydrogen peroxide + (2Z,5Z,8Z,11Z)-tetradecatetraenoyl-CoA in the peroxisome. acyl-CoA oxidase (n-3,C14:3), encoded by Acox1.
- h2o + (2Z,5Z,8Z,11Z)-tetradecatetraenoyl-CoA <=> (S)-3-hydroxy-(5Z,8Z,11Z)-tetradecatrienoyl-CoA in the peroxisome. 3-hydroxyacyl-CoA dehydratase (n-3,C14:3), encoded by Hsd17b4 or Ehhadh.
- NAD+ + (S)-3-hydroxy-(5Z,8Z,11Z)-tetradecatrienoyl-CoA => H+ + NADH + 3-oxo-(5Z,8Z,11Z)-tetradecatrienoyl-CoA in the peroxisome. 3-hydroxyacyl-CoA dehydrogenase (n-3,C14:3), encoded by Hsd17b4 or Ehhadh.
- CoA + 3-oxo-(5Z,8Z,11Z)-tetradecatrienoyl-CoA => acetyl-coa + cis,cis,cis-3,6,9-dodecatrienoyl-coa in the peroxisome. acetyl-CoA C-acyltransferase (n-3,C14:3), encoded by LOC100754813 or LOC100753943.
- cis,cis,cis-3,6,9-dodecatrienoyl-coa <=> (2e,6z,9z)-dodecatrienoyl-coa in the peroxisome. Dodecenoyl-CoA isomerase (n-3,C12:3), encoded by Eci2 or Ehhadh.
- h2o + (2e,6z,9z)-dodecatrienoyl-coa <=> (S)-3-hydroxy-(6Z,9Z)-dodecadienoyl-CoA in the peroxisome. 3-hydroxyacyl-CoA dehydratase (n-3,C12:3), encoded by Hsd17b4 or Ehhadh.
- NAD+ + (S)-3-hydroxy-(6Z,9Z)-dodecadienoyl-CoA => H+ + NADH + (S)-3-hydroxy-(6Z,9Z)-dodecadienoyl-CoA in the peroxisome. 3-hydroxyacyl-CoA dehydrogenase (n-3,C12:3), encoded by Hsd17b4 or Ehhadh.
- CoA + (S)-3-hydroxy-(6Z,9Z)-dodecadienoyl-CoA => acetyl-coa + (4z,7z)-decadienoyl-coa in the peroxisome. acetyl-CoA C-acyltransferase (n-3,C12:3), encoded by LOC100754813 or LOC100753943.
- h2o + o2 + CoA + NADPH + NAD+ + (4z,7z)-decadienoyl-coa => hydrogen peroxide + acetyl-coa + NADP+ + NADH + 5-octenoyl coenzyme a in the peroxisome. Beta oxidation of fatty acid, encoded by Acox1 and (Hsd17b4 or Ehhadh or Eci2) and (Scp2 or LOC100753943 or LOC100754813) and Decr2.
- o2 + 5-octenoyl coenzyme a => hydrogen peroxide + (2e,5z)-octadienoyl-coa in the peroxisome. acyl-CoA oxidase (n-3,C8:1), encoded by Acox1.
- h2o + (2e,5z)-octadienoyl-coa <=> 3(S)-hydroxy-(5Z)-Octenoyl-CoA in the peroxisome. 3-hydroxyacyl-CoA dehydratase (n-3,C8:1), encoded by Hsd17b4 or Ehhadh.
- NAD+ + 3(S)-hydroxy-(5Z)-Octenoyl-CoA => H+ + NADH + 3-oxo-(5Z)-Octenoyl-CoA in the peroxisome. 3-hydroxyacyl-CoA dehydrogenase (n-3,C8:1), encoded by Hsd17b4 or Ehhadh.
- CoA + 3-oxo-(5Z)-Octenoyl-CoA => acetyl-coa + 3-hexenoyl coenzyme a in the peroxisome. acetyl-CoA C-acyltransferase (n-3,C8:1), encoded by LOC100754813 or LOC100753943.
- trans-hex-2-enoyl-coa <=> 3-hexenoyl coenzyme a in the peroxisome. Dodecenoyl-CoA isomerase (n-3,C8:1), encoded by Eci2 or Ehhadh.
- l-carnitine + 5-octenoyl coenzyme a => CoA + c8:1fatty acyl-carnitine, derived from c18:3 in the peroxisome. Beta oxidation of fatty acid, encoded by Crat or Crot.
- c8:1fatty acyl-carnitine, derived from c18:3 [peroxisome] => c8:1fatty acyl-carnitine, derived from c18:3 [cytosol]. Beta oxidation of fatty acid, no gene assigned.
- c8:1fatty acyl-carnitine, derived from c18:3 [cytosol] => c8:1fatty acyl-carnitine, derived from c18:3 [mitochondrion]. Beta oxidation of fatty acid, encoded by Slc25a20.
- CoA + c8:1fatty acyl-carnitine, derived from c18:3 => l-carnitine + 5-octenoyl coenzyme a in the mitochondrion. C8:1 (from C18:3) transport into the mitochondria, encoded by Cpt2.
- h2o + o2 + CoA + NAD+ + 5-octenoyl coenzyme a => hydrogen peroxide + H+ + acetyl-coa + NADH + 3-hexenoyl coenzyme a in the peroxisome. Fatty Acid Beta Oxidation (C8:1->C6:1), Peroxisomal, encoded by Acox1 and Ehhadh and Hsd17b4 and LOC100754813.
- o2 + (4z,7z)-decadienoyl-coa => hydrogen peroxide + 2-trans-4-cis-7-cis-decatrienoyl-coa in the peroxisome. acyl-CoA oxidase (n-3,C10:2), encoded by Acox1.
- H+ + NADPH + 2-trans-4-cis-7-cis-decatrienoyl-coa <=> NADP+ + (3z,7z)-decadienoyl-coa in the peroxisome. 2,4 Dienoyl-CoA reductase (n-3,C10:2), encoded by Decr2 or Pecr.
- 2-trans-7-cis-decadienoyl-coa <=> (3z,7z)-decadienoyl-coa in the peroxisome. Dodecenoyl-CoA isomerase (n-3,C10:2), encoded by Eci2 or Ehhadh.
- h2o + CoA + NAD+ + (2e,6z,9z)-dodecatrienoyl-coa => H+ + acetyl-coa + NADH + (4z,7z)-decadienoyl-coa in the peroxisome. Fatty Acid Beta Oxidation (C12:3->C10:2), Peroxisomal, encoded by (Hsd17b4 or Ehhadh) and (Scp2 or LOC100753943 or LOC100754813).
- h2o + CoA + NAD+ + cis,cis,cis-3,6,9-dodecatrienoyl-coa => H+ + acetyl-coa + NADH + (4z,7z)-decadienoyl-coa in the peroxisome. Beta oxidation of fatty acid, encoded by Hsd17b4 or (Ehhadh and Scp2) or LOC100753943 or LOC100754813.
- h2o + o2 + CoA + NAD+ + cis,cis,cis-5,8,11-tetradecatrienoyl-coa => hydrogen peroxide + H+ + acetyl-coa + NADH + cis,cis,cis-3,6,9-dodecatrienoyl-coa in the peroxisome. Fatty Acid Beta Oxidation (C14:3->C12:3), Peroxisomal, encoded by Acox1 and Ehhadh and Hsd17b4 and LOC100754813.
- o2 + (4Z,7Z,10Z,13Z)-hexadecatetraenoyl-CoA => hydrogen peroxide + (2Z,4Z,7Z,10Z,13Z)-hexadecapentenoyl-CoA in the peroxisome. acyl-CoA oxidase (n-3,C16:4), encoded by Acox1.
- H+ + NADPH + (2Z,4Z,7Z,10Z,13Z)-hexadecapentenoyl-CoA <=> NADP+ + (3Z,7Z,10Z,13Z)-hexadecatetraenoyl-CoA in the peroxisome. 2,4 Dienoyl-CoA reductase (n-3,C16:4), encoded by Decr2 or Pecr.
- (3Z,7Z,10Z,13Z)-hexadecatetraenoyl-CoA <=> (2Z,7Z,10Z,13Z)-hexadecatetraenoyl-CoA in the peroxisome. Dodecenoyl-CoA isomerase (n-3,C16:4), encoded by Eci2 or Ehhadh.
- h2o + (2Z,7Z,10Z,13Z)-hexadecatetraenoyl-CoA <=> (S)-3-hydroxy-(7Z,10Z,13Z)-hexadecatrienoyl-CoA in the peroxisome. 3-hydroxyacyl-CoA dehydratase (n-3,C16:3), encoded by Hsd17b4 or Ehhadh.
- NAD+ + (S)-3-hydroxy-(7Z,10Z,13Z)-hexadecatrienoyl-CoA => H+ + NADH + 3-oxo-(7Z,10Z,13Z)-hexadecatrienoyl-CoA in the peroxisome. 3-hydroxyacyl-CoA dehydrogenase (n-3,C16:3), encoded by Hsd17b4 or Ehhadh.
- CoA + 3-oxo-(7Z,10Z,13Z)-hexadecatrienoyl-CoA => acetyl-coa + cis,cis,cis-5,8,11-tetradecatrienoyl-coa in the peroxisome. acetyl-CoA C-acyltransferase (n-3,C16:3), encoded by LOC100754813 or LOC100753943.
- h2o + CoA + NAD+ + (2Z,7Z,10Z,13Z)-hexadecatetraenoyl-CoA => H+ + acetyl-coa + NADH + cis,cis,cis-5,8,11-tetradecatrienoyl-coa in the peroxisome. Fatty Acid Beta Oxidation (C16:4->C14:3), Peroxisomal, encoded by Ehhadh and Hsd17b4 and (Scp2 or LOC100753943 or LOC100754813).
- CoA + 3-oxo-(6Z,9Z,12Z,15Z)-ocatadecatetraenoyl-CoA => acetyl-coa + 4z,7z,10z-hexadecatrienoyl coenzyme a in the peroxisome. acetyl-CoA C-acyltransferase (n-6,C18:3), encoded by LOC100754813 or LOC100753943 or Scp2.
- o2 + 4z,7z,10z-hexadecatrienoyl coenzyme a => hydrogen peroxide + (2Z,4Z,7Z,10Z)-hexadecatetraenoyl-CoA in the peroxisome. acyl-CoA oxidase (n-6,C16:3), encoded by Acox1.
- H+ + NADPH + (2Z,4Z,7Z,10Z)-hexadecatetraenoyl-CoA <=> NADP+ + 3z,7z,10z-hexadecatrienoyl coenzyme a in the peroxisome. 2,4 Dienoyl-CoA reductase (n-6,C16:3), encoded by Decr2 or Pecr.
- trans,cis,cis-2,7,10-hexadecatrienoyl-coa <=> 3z,7z,10z-hexadecatrienoyl coenzyme a in the peroxisome. Dodecenoyl-CoA isomerase (n-6,C16:3), encoded by Eci2 or Ehhadh.
- H+ + NADPH + (2E,4Z,7Z,10Z)-hexadecatetraenoyl-CoA <=> NADP+ + 3z,7z,10z-hexadecatrienoyl coenzyme a in the peroxisome. 2,4-Dienoyl Coenzyme A Reductase (NADPH), encoded by Decr2.
- H+ + NADPH + (2Z,4Z,7Z,10Z)-hexadecatetraenoyl-CoA => NADP+ + 3,7,10-hexadecatrienoyl coenzyme a in the peroxisome. Fatty Acid Beta Oxidation (C16:4->C16:3), Peroxisomal, encoded by Decr2.
- 3,7,10-hexadecatrienoyl coenzyme a => 2,7,10-hexadecatrienoyl coenzyme a in the peroxisome. Isomerization (C16:3), Peroxisomal, encoded by Ehhadh or Eci2.
- h2o + CoA + NAD+ + 2,7,10-hexadecatrienoyl coenzyme a => H+ + acetyl-coa + NADH + cis,cis-myristo-5,8-dienoyl coenzyme a in the peroxisome. Fatty Acid Beta Oxidation (C16:3->C14:2), Peroxisomal, encoded by Ehhadh and Hsd17b4 and LOC100754813.
- o2 + cis,cis-myristo-5,8-dienoyl coenzyme a => hydrogen peroxide + trans-2-cis,cis-5,8-tetradecatrienoyl coenzyme a in the peroxisome. acyl-CoA oxidase (n-6,C14:2), encoded by Acox1.
- FAD + cis,cis-myristo-5,8-dienoyl coenzyme a <=> FADH2 + trans-2-cis,cis-5,8-tetradecatrienoyl coenzyme a in the peroxisome. RE1518X, encoded by Acox1 or Acox3.
- h2o + trans-2-cis,cis-5,8-tetradecatrienoyl coenzyme a <=> 3(s)-hydroxy-5z,8z-tetradecadienoyl coenzyme a in the peroxisome. 3-hydroxyacyl-CoA dehydratase (n-6,C14:2), encoded by Hsd17b4 or Ehhadh.
- NAD+ + 3(s)-hydroxy-5z,8z-tetradecadienoyl coenzyme a => H+ + NADH + 3-oxo-cis,cis-5,8-tetradecadienoyl-coa in the peroxisome. 3-hydroxyacyl-CoA dehydrogenase (n-6,C14:2), encoded by Hsd17b4 or Ehhadh.
- CoA + 3-oxo-cis,cis-5,8-tetradecadienoyl-coa => acetyl-coa + cis,cis-3,6-dodecadienoyl coenzyme a in the peroxisome. acetyl-CoA C-acyltransferase (n-6,C14:2), encoded by LOC100754813 or LOC100753943.
- (2-trans,6-cis)-dodeca-2,6-dienoyl-CoA <=> cis,cis-3,6-dodecadienoyl coenzyme a in the peroxisome. Dodecenoyl-CoA isomerase (n-6,C14:2), encoded by Eci2 or Ehhadh.
- cis,cis-3,6-dodecadienoyl coenzyme a => 2,6-dodecadienoyl coenzyme a in the peroxisome. Isomerization (C12:2), Peroxisomal, encoded by Ehhadh or Eci2.
- h2o + CoA + NAD+ + 2,6-dodecadienoyl coenzyme a => H+ + acetyl-coa + NADH + 4-cis-decenoyl-coa (c10:1 fatty acyl-coa, derived from c18:2) in the peroxisome. Fatty Acid Beta Oxidation (C12:2->C10:1), Peroxisomal, encoded by Ehhadh and Hsd17b4 and LOC100754813.
- o2 + 4-cis-decenoyl-coa (c10:1 fatty acyl-coa, derived from c18:2) => hydrogen peroxide + 2-trans-4-cis-decadienoyl-coa in the peroxisome. acyl-CoA oxidase (n-6,C10:1), encoded by Acox1.
- H+ + NADPH + 2-trans-4-cis-decadienoyl-coa <=> NADP+ + trans-3-decenoyl-CoA in the peroxisome. 2,4 Dienoyl-CoA reductase (n-6,C10:1), encoded by Decr2 or Pecr.
- trans-dec-2-enoyl-coa <=> trans-3-decenoyl-CoA in the peroxisome. Dodecenoyl-CoA isomerase (n-6,C10:1), encoded by Eci2 or Ehhadh.
- FAD + 4-cis-decenoyl-coa (c10:1 fatty acyl-coa, derived from c18:2) <=> FADH2 + 2-trans-4-cis-decadienoyl-coa in the peroxisome. RE1519X, encoded by Acox1 or Acox3.
- 4-cis-decenoyl-coa (c10:1 fatty acyl-coa, derived from c18:2) => 2 H+ + 2-trans-4-cis-decadienoyl-coa in the peroxisome. Acyl Coenzyme A Oxidase, encoded by Acox3 or Acox1.
- o2 + 2 H+ + cis,cis-3,6-dodecadienoyl coenzyme a => hydrogen peroxide + (2-trans,6-cis)-dodeca-2,6-dienoyl-CoA in the peroxisome. Dodecenoyl Coenzyme A Isomerase, encoded by Ehhadh or Eci1 or Eci2.
- h2o + (2-trans,6-cis)-dodeca-2,6-dienoyl-CoA <=> (3s)-3-hydroxydodec-cis-6-enoyl-coa in the peroxisome. 3-hydroxyacyl-CoA dehydratase (n-6,C12:2), encoded by Hsd17b4 or Ehhadh.
- NAD+ + (3s)-3-hydroxydodec-cis-6-enoyl-coa => H+ + NADH + 3-oxolaur-6-cis-enoyl-coa in the peroxisome. 3-hydroxyacyl-CoA dehydrogenase (n-6,C12:1), encoded by Hsd17b4 or Ehhadh.
- CoA + 3-oxolaur-6-cis-enoyl-coa => acetyl-coa + 4-cis-decenoyl-coa (c10:1 fatty acyl-coa, derived from c18:2) in the peroxisome. acetyl-CoA C-acyltransferase (n-6,C12:1), encoded by LOC100754813 or LOC100753943.
- o2 + 4z,7z,10z-hexadecatrienoyl coenzyme a => hydrogen peroxide + (2E,4Z,7Z,10Z)-hexadecatetraenoyl-CoA in the peroxisome. Acyl Coenzyme A Oxidase, encoded by Acox3 or Acox1.
- h2o + CoA + NAD+ + (2Z,6Z,9Z,12Z)-octadecatetraenoyl-CoA => H+ + acetyl-coa + NADH + 4,7,10-hexadecatrienoyl coenzyme a in the peroxisome. Fatty Acid Beta Oxidation (C18:4->C16:3), Peroxisomal, encoded by Ehhadh and Hsd17b4 and (Scp2 or LOC100753943 or LOC100754813).
- o2 + 4,7,10-hexadecatrienoyl coenzyme a => hydrogen peroxide + (2Z,4Z,7Z,10Z)-hexadecatetraenoyl-CoA in the peroxisome. Fatty Acid Beta Oxidation (C16:3->C16:4), Peroxisomal, encoded by Acox1.
- h2o + CoA + NAD+ + (3Z,6Z,9Z,12Z)-octadecatetraenoyl-CoA => H+ + acetyl-coa + NADH + 4z,7z,10z-hexadecatrienoyl coenzyme a in the peroxisome. Beta oxidation of long chain fatty acid, encoded by Acox1 and Hsd17b4 and Ehhadh and (Scp2 or LOC100753943 or LOC100754813).
- h2o + c20:4-coa => H+ + CoA + arachidonic acid in the peroxisome. peroxisomal acyl-CoA thioesterase (C20:4), encoded by Them5 or LOC100773433.
- CoA + atp c10h12n5o13p3 + arachidonic acid => diphosphate + amp c10h12n5o7p + c20:4-coa in the peroxisome. fatty-acid--CoA ligase (n-C20:4), encoded by Acsl1 or Acsl5 or Acsl6.
- h2o + o2 + CoA + NAD+ + c20:4-coa => hydrogen peroxide + H+ + acetyl-coa + NADH + (3Z,6Z,9Z,12Z)-octadecatetraenoyl-CoA in the peroxisome. Beta oxidation of long chain fatty acid, encoded by Ehhadh and Hsd17b4 and (Scp2 or LOC100753943 or LOC100754813).
- o2 + c20:4-coa => hydrogen peroxide + 2-trans-cis,cis,cis,cis-4,8,11,14-eicosapentaenoyl coenzyme a in the peroxisome. Acyl Coenzyme A Oxidase, encoded by Acox3 or Acox1.
- H+ + NADPH + 2-trans-cis,cis,cis,cis-4,8,11,14-eicosapentaenoyl coenzyme a <=> NADP+ + trans-3-cis-8,11,14-eicosatetraenoyl coenzyme a in the peroxisome. 2,4-Dienoyl Coenzyme A Reductase (NADPH), encoded by Decr2.
- (2E,8Z,11Z,14Z)-icosatetraenoyl-CoA(4-) <=> trans-3-cis-8,11,14-eicosatetraenoyl coenzyme a in the peroxisome. Dodecenoyl Coenzyme A Isomerase, encoded by Eci2 or Ehhadh.
- c20:4-coa + l-carnitine => CoA + c20:4 carnitine in the peroxisome. arachidonoyl-CoA:L-carnitine O-arachidonoyltransferase, encoded by Cpt1a and Cpt2.
- H+ + CoA + arachidonic acid => h2o + c20:4-coa in the peroxisome. Palmitoyl-CoA hydrolase Fatty acid elongation in mitochondria EC:3.1.2.22 EC:3.1.2.2, encoded by Them5 or LOC100761464.
- CoA + 3-oxo-cis-15-tetracosaenoyl-coa => acetyl-coa + Docosenoyl-CoA in the peroxisome. Acetyl Coenzyme A C-Acyltransferase, encoded by LOC100754813.
- h2o + o2 + CoA + NAD+ + Docosenoyl-CoA => hydrogen peroxide + H+ + acetyl-coa + NADH + 11-eicosenoyl coenzyme a in the peroxisome. Fatty Acid Beta Oxidation (C22:1->C20:1), Peroxisomal, encoded by Acox1 and Ehhadh and Hsd17b4 and LOC100754813.
- h2o + o2 + CoA + NAD+ + 11-eicosenoyl coenzyme a => hydrogen peroxide + H+ + acetyl-coa + NADH + 9-octadecenoyl coenzyme a in the peroxisome. Fatty Acid Beta Xoidation (C20:1->C18:1), Peroxisomal, encoded by Acox1 and (Hsd17b4 or Ehhadh) and (Scp2 or LOC100753943 or LOC100754813).
- o2 + 9-octadecenoyl coenzyme a => hydrogen peroxide + (2E,9Z)-octadecadienoyl-CoA(4-) in the peroxisome. acyl-CoA oxidase (n-9,C18:1), encoded by Acox1.
- h2o + (2E,9Z)-octadecadienoyl-CoA(4-) <=> (S)-3-hyroxy-(9Z)-octadecenoyl-CoA in the peroxisome. 3-hydroxyacyl-CoA dehydratase (n-9,C18:1), encoded by Hsd17b4 or Ehhadh.
- NAD+ + (S)-3-hyroxy-(9Z)-octadecenoyl-CoA => H+ + NADH + 3-oxo-(9Z)-octadecenoyl-CoA in the peroxisome. 3-hydroxyacyl-CoA dehydrogenase (n-9,C18:1), encoded by Hsd17b4 or Ehhadh.
- CoA + 3-oxo-(9Z)-octadecenoyl-CoA => acetyl-coa + 7z-hexadecenoyl coenzyme a in the peroxisome. acetyl-CoA C-acyltransferase (n-9,C18:1), encoded by LOC100754813.
- h2o + o2 + CoA + NAD+ + 7z-hexadecenoyl coenzyme a => hydrogen peroxide + H+ + acetyl-coa + NADH + (5Z)-tetradecenoyl-CoA(4-) in the peroxisome. Fatty Acid Beta Xoidation (C16:1->C14:1), Peroxisomal, encoded by Acox1 and Ehhadh and Hsd17b4 and LOC100754813.
- h2o + o2 + CoA + NAD+ + (5Z)-tetradecenoyl-CoA(4-) => hydrogen peroxide + H+ + acetyl-coa + NADH + 3Z-dodecenoyl-CoA in the peroxisome. Fatty Acid Beta Xoidation (C14:1->C12:1), Peroxisomal, encoded by Acox1 and (Ehhadh or Hsd17b4) and LOC100754813.
- trans-dodec-2-enoyl-coa <=> 3Z-dodecenoyl-CoA in the peroxisome. Dodecenoyl-CoA isomerase (n-3,C12:1), encoded by Eci2 or Ehhadh.
- o2 + (5Z)-tetradecenoyl-CoA(4-) => hydrogen peroxide + trans,cis-myristo-2,5-dienoyl coenzyme a in the peroxisome. acyl-CoA oxidase (n-5,C14:1), encoded by Acox1.